# Cardiolipin Biosynthesis CL(20:5(5Z,8Z,11Z,14Z,17Z)/20:3(11Z,14Z,17Z)/16:0/20:5(5Z,8Z,11Z,14Z,17Z)) (SMP0333689)

Organism: Mus musculus
Category: Metabolite Pathway / Metabolic

## Description
Cardiolipin (CL) is an important component of the inner mitochondrial membrane where it constitutes about 20% of the total lipid composition. It is essential for the optimal function of numerous enzymes that are involved in mitochondrial energy metabolism (Wikipedia). Cardiolipin biosynthesis occurs mainly in the mitochondria, but there also exists an alternative synthesis route for CDP-diacylglycerol that takes place in the endoplasmic reticulum. This second route may supplement this pathway. All membrane-localized enzymes are coloured dark green in the image. First, dihydroxyacetone phosphate (or glycerone phosphate) from glycolysis is used by the cytosolic enzyme glycerol-3-phosphate dehydrogenase [NAD(+)] to synthesize sn-glycerol 3-phosphate. Second, the mitochondrial outer membrane enzyme glycerol-3-phosphate acyltransferase esterifies an acyl-group to the sn-1 position of sn-glycerol 3-phosphate to form 1-acyl-sn-glycerol 3-phosphate (lysophosphatidic acid or LPA). Third, the enzyme 1-acyl-sn-glycerol-3-phosphate acyltransferase converts LPA into phosphatidic acid (PA or 1,2-diacyl-sn-glycerol 3-phosphate) by esterifying an acyl-group to the sn-2 position of the glycerol backbone. PA is then transferred to the inner mitochondrial membrane to continue cardiolipin synthesis. Fourth, magnesium-dependent phosphatidate cytidylyltransferase catalyzes the conversion of PA into CDP-diacylglycerol. Fifth, CDP-diacylglycerol--glycerol-3-phosphate 3-phosphatidyltransferase synthesizes phosphatidylglycerophosphate (PGP). Sixth, phosphatidylglycerophosphatase and protein-tyrosine phosphatase dephosphorylates PGP to form phosphatidylglycerol (PG). Last, cardiolipin synthase catalyzes the synthesis of cardiolipin by transferring a phosphatidyl group from a second CDP-diacylglycerol to PG. It requires a divalent metal cation cofactor.

## Reactions among these elements
1. Dihydroxyacetone phosphate + NADH => Glycerol 3-phosphate + NAD; enzyme: Glycerol-3-phosphate dehydrogenase [NAD(+)], cytoplasmic (Gpd1)
2. Eicosapentaenoyl-CoA + Glycerol 3-phosphate => Coenzyme A + LysoPA(20:5(5Z,8Z,11Z,14Z,17Z)/0:0); enzyme: Glycerol-3-phosphate acyltransferase (Gpam)

## Proteins
Glycerol-3-phosphate dehydrogenase [NAD(+)], cytoplasmic (Gpd1, P13707); Glycerol-3-phosphate dehydrogenase [NAD(+)], cytoplasmic (Gpd1, Q5DTS5); 1-Acyl-sn-glycerol-3-phosphate acyltransferase epsilon (Agpat5, Q9D1E8); 1-acyl-sn-glycerol-3-phosphate acyltransferase epsilon (Agpat5, Q8CGN6); Phosphatidate cytidylyltransferase 2 (Cds2, Q99L43); Phosphatidate cytidylyltransferase 2 (Cds2, Q6NSU1); CDP-diacylglycerol--glycerol-3-phosphate 3-phosphatidyltransferase, mitochondrial (Pgs1, Q8BHF7); CDP-diacylglycerol--glycerol-3-phosphate 3-phosphatidyltransferase, mitochondrial (Pgs1, Q8R4R7); Phosphatidylglycerophosphatase and protein-tyrosine phosphatase 1 (Ptpmt1, Q66GT5); Phosphatidylglycerophosphatase and protein-tyrosine phosphatase 1 (Ptpmt1, Q9D622); Glycerol-3-phosphate acyltransferase; Cardiolipin synthase

## Genes in the diagram
Gpam, Crls1

## Metabolites
CDP-DG(16:0/20:5(5Z,8Z,11Z,14Z,17Z)); Coenzyme A; Cytidine monophosphate; Cytidine triphosphate; Dihydroxyacetone phosphate; Eicosapentaenoyl-CoA; Eicosatrienoyl-CoA; Glycerol 3-phosphate; Hydrogen Ion; LysoPA(20:5(5Z,8Z,11Z,14Z,17Z)/0:0); NAD; NADH; PG(16:0/16:0); Phosphate; Pyrophosphate; Water

## References
PMID 3027100, PMID 3755721, PMID 3015943, PMID 1721057, PMID 16682971, PMID 16141072